Nucleotide salvage pathway in Staphylococcus aureus 04 02981
Subsystem of AGORA2 Staphylococcus aureus 04 02981, a genome-scale metabolic model of Staphylococcus aureus 04 02981, version 2.01. It holds 4 reactions and 4 genes.

1. Adenine Phosphoribosyltransferase, EC 2.4.2.7, 2.4.2.8
   Adenine + 5-Phospho-alpha-D-ribose 1-diphosphate → AMP + Diphosphate  (cytosol)
   Genes: SA2981_RS08410

2. Guanine Phosphoribosyltransferase, EC 2.4.2.22, 2.4.2.7, 2.4.2.8
   Guanine + 5-Phospho-alpha-D-ribose 1-diphosphate → GMP + Diphosphate  (cytosol)
   Genes: SA2981_RS02545

3. Hypoxanthine Phosphoribosyltransferase (Hypoxanthine), EC 2.4.2.8
   Hypoxanthine + 5-Phospho-alpha-D-ribose 1-diphosphate → IMP + Diphosphate  (cytosol)
   Genes: SA2981_RS02545

4. uracil phosphoribosyltransferase, EC 2.4.2.9
   5-Phospho-alpha-D-ribose 1-diphosphate + uracil → Diphosphate + UMP  (cytosol)
   Genes: SA2981_RS06090 and (SA2981_RS06090 or SA2981_RS11085)

Genes: SA2981_RS08410, SA2981_RS02545, SA2981_RS06090, SA2981_RS11085